Butanoate metabolism in Listeria monocytogenes serovar 1/2a (strain ATCC BAA-679 / EGD-e)
Subsystem of Path2Models BMID000000141576, a genome-scale metabolic model of Listeria monocytogenes serovar 1/2a (strain ATCC BAA-679 / EGD-e). It holds 17 reactions and 37 genes.
The model assigns no subsystems; reactions are grouped by the KEGG pathway of their KEGG reaction, so a group may be only a fragment of its pathway. Arrows are two-way because the pipeline did not curate directions.

- H(+) + CoA + (3S)-3-hydroxy-3-methylglutaryl-CoA(5-) <=> acetoacetyl-CoA(4-) + H2O + acetyl-CoA(4-) in the intracellular. acetyl-CoA:acetoacetyl-CoA C-acetyltransferase (thioester-hydrolysing, carboxymethyl-forming) (EC 2.3.3.10, 4.1.3.5), encoded by lmo1415.
- CoA + acetoacetyl-CoA(4-) <=> 2 acetyl-CoA(4-) in the intracellular. Acetyl-CoA:acetyl-CoA C-acetyltransferase (EC 2.3.1.16, 2.3.1.9), encoded by lmo1414.
- CoA + pyruvate <=> acetyl-CoA(4-) + formate in the intracellular. Acetyl-CoA:formate C-acetyltransferase (EC 1.97.1.4, 2.3.1.54), encoded by pflB or pflA or pdhA or PdhB or pdhC or PdhD or lmo1371 or MetaCyc_LMO1406_MONOMER or MetaCyc_LMO1917_MONOMER.
- H(+) + CO(2) + reduced ferredoxin + acetyl-CoA(4-) <=> CoA + oxidized ferredoxin + pyruvate in the intracellular. pyruvate:ferredoxin 2-oxidoreductase (CoA-acetylating) (EC 1.2.7.-, 1.2.7.1), encoded by pdhA or PdhB or pdhC or PdhD or lmo1371 or pflB or pflA or nifJ or MetaCyc_LMO0829_MONOMER.
- H(+) + 2 pyruvate <=> CO(2) + 2-acetyllactate in the intracellular. pyruvate:pyruvate acetaldehydetransferase (decarboxylating) (EC 2.2.1.6, 4.1.3.18), encoded by ilvB or ilvH or alsS or MetaCyc_LMO1984_MONOMER or MetaCyc_LMO1985_MONOMER or MetaCyc_LMO2006_MONOMER.
- H(+) + 2-acetyllactate <=> CO(2) + (R)-acetoin in the intracellular. 2-Acetolactate carboxy-lyase (EC 4.1.1.5), encoded by lmo1992 or MetaCyc_LMO1992_MONOMER.
- H(+) + L-glutamate <=> CO(2) + 4-aminobutanoate in the intracellular. L-glutamate 1-carboxy-lyase (4-aminobutanoate-forming) (EC 4.1.1.15, 4.1.1.19), encoded by lmo0447 or lmo2363 or lmo2434 or MetaCyc_LMO2363_MONOMER or MetaCyc_LMO0447_MONOMER.
- acetyl-CoA(4-) + butyrate <=> butanoyl-CoA + acetate in the intracellular. Butanoyl-CoA:acetate CoA-transferase (EC 2.8.3.8), no gene assigned.
- CoA + butanoyl phosphate(2-) <=> butanoyl-CoA + phosphate in the intracellular. butanoyl-CoA:phosphate butanoyltransferase (EC 2.3.1.19), encoded by lmo1369 or MetaCyc_LMO1369_MONOMER.
- H(+) + NADH(2-) + butanoyl-CoA <=> butanal + CoA + NAD(+) in the intracellular. butanal:NAD+ oxidoreductase (CoA-acylating) (EC 1.2.1.10, 1.2.1.57), encoded by lmo1634.
- H(+) + NADH(2-) + butanal <=> butan-1-ol + NAD(+) in the intracellular. R03544 (EC 1.1.1.-), encoded by MetaCyc_LMO0554_MONOMER.
- H(+) + butanal + NADPH <=> butan-1-ol + NADP(+) in the intracellular. R03545 (EC 1.1.1.-), encoded by MetaCyc_LMO1166_MONOMER or MetaCyc_LMO1171_MONOMER.
- 2 H(+) + succinate(2-) + NADPH <=> 4-oxobutanoate + H2O + NADP(+) in the intracellular. Succinate-semialdehyde:NADP+ oxidoreductase (EC 1.2.1.16, 1.2.1.79), encoded by lmo0913.
- 2 H(+) + NADH(2-) + succinate(2-) <=> 4-oxobutanoate + H2O + NAD(+) in the intracellular. Succinate-semialdehyde:NAD+ oxidoreductase (EC 1.2.1.16, 1.2.1.24), encoded by lmo0913.
- ATP + butyrate <=> butanoyl phosphate(2-) + ADP in the intracellular. ATP:butanoate 1-phosphotransferase (EC 2.7.2.7), encoded by lmo1370 or MetaCyc_LMO1370_MONOMER.
- succinate(2-) + Ubiquinone <=> Ubiquinol + fumarate(2-) in the intracellular. Succinate:ubiquinone oxidoreductase (EC 1.3.5.1), encoded by lmo0355.
- H2O + crotonoyl-CoA(4-) <=> (R)-3-hydroxybutanoyl-CoA(4-) in the intracellular. (3R)-3-Hydroxybutanoyl-CoA hydro-lyase (EC 1.1.1.36, 4.2.1.55), encoded by MetaCyc_LMO1673_MONOMER.

Genes: lmo1414, lmo1415, lmo0913, lmo0447, lmo2363, lmo2434, MetaCyc_LMO2363_MONOMER, MetaCyc_LMO0447_MONOMER, ilvB, ilvH, alsS, MetaCyc_LMO1984_MONOMER, MetaCyc_LMO1985_MONOMER, MetaCyc_LMO2006_MONOMER, pflB, pflA, pdhA, PdhB, pdhC, PdhD, lmo1371, MetaCyc_LMO1406_MONOMER, MetaCyc_LMO1917_MONOMER, lmo1369, MetaCyc_LMO1369_MONOMER, lmo1634, lmo1370, MetaCyc_LMO1370_MONOMER, lmo1992, MetaCyc_LMO1992_MONOMER, nifJ, MetaCyc_LMO0829_MONOMER, lmo0355, MetaCyc_LMO0554_MONOMER, MetaCyc_LMO1166_MONOMER, MetaCyc_LMO1171_MONOMER, MetaCyc_LMO1673_MONOMER